Valine, leucine, and isoleucine metabolism in Bilophila wadsworthia ATCC 49260
Subsystem of EMBL GEMs Bilophila wadsworthia ATCC 49260, a genome-scale metabolic model of Bilophila wadsworthia ATCC 49260. It holds 19 reactions and 16 genes.
The model file names no subsystems; reactions are grouped by the subsystem or pathway that their identifiers have in BiGG, VMH, KEGG or MetaCyc, so a group may be only a fragment of its pathway.

1. 3-hydroxyisobutyryl-CoA hydrolase (3HBCOAHL), EC 3.1.2.4
   H2O + (S)-3-Hydroxyisobutyryl-CoA => CoA + H+ + 3-Hydroxy-2-methylpropanoate  (cytosol)

2. 3-hydroxyisobutyrate dehydrogenase (HIBDkt), EC 1.1.1.35
   NAD+ + 3-Hydroxy-2-methylpropanoate => H+ + NADH + (S)-Methylmalonate semialdehyde  (cytosol)
   Genes: WP_029434540.1

3. Acetolactate synthase (ACLS), EC 2.2.1.6
   H+ + 2 Pyruvate => (S)-2-Acetolactate + CO2  (cytosol)
   Genes: (WCP94_RS13185 [WP_005026692_1] and ilvB [WP_005026704_1]) or (ilvB [WP_005026704_1] and ilvN [WP_005026706_1])

4. Ketol-acid reductoisomerase (2,3-dihydroxy-3-methylbutanoate) (KARA1), EC 1.1.1.86
   (R)-2,3-Dihydroxy-3-methylbutanoate + NADP+ <=> (S)-2-Acetolactate + H+ + NADPH  (cytosol)
   Genes: ilvC [WP_005026709_1]

5. Acyl CoA dehydrogenase  isobutyryl CoA (ACOADH2), EC 1.3.99.2
   O2 + 2 Isobutyryl-CoA => 2 H2O + 2 2-Methylprop-2-enoyl-CoA  (cytosol)
   Genes: WP_029434515.1

6. Dihydroxy-acid dehydratase (2,3-dihydroxy-3-methylbutanoate) (DHAD1), EC 4.2.1.9
   (R)-2,3-Dihydroxy-3-methylbutanoate => 3-Methyl-2-oxobutanoate + H2O  (cytosol)
   Genes: WP_005026116.1

7. 2-isopropylmalate synthase (IPPS), EC 2.3.3.13
   3-Methyl-2-oxobutanoate + Acetyl-CoA + H2O => 3-Carboxy-3-hydroxy-4-methylpentanoate + CoA + H+  (cytosol)
   Genes: WP_005028036.1

8. 2-isopropylmalate hydratase (IPPMIb), EC 4.2.1.33
   2-Isopropylmaleate + H2O <=> 3-Carboxy-3-hydroxy-4-methylpentanoate  (cytosol)
   Genes: (WCP94_RS06155 [WP_005028034_1] and WP_005028035.1) or (WCP94_RS06155 [WP_005028034_1] and WP_029436393.1) or (WCP94_RS06155 [WP_005028034_1] and WP_029436394.1) or (WP_005028035.1 and WP_029436393.1)

9. Valine transaminase (VALTA), EC 2.6.1.6
   2-Oxoglutarate + L-Valine <=> 3-Methyl-2-oxobutanoate + L-Glutamate  (cytosol)
   Genes: WP_029435926.1 or WP_029436360.1

10. Isoleucine transaminase (ILETA), EC 2.6.1.42
   2-Oxoglutarate + L-Isoleucine <=> (S)-3-Methyl-2-oxopentanoate + L-Glutamate  (cytosol)
   Genes: WP_029435926.1 or WP_029436360.1

11. Leucine transaminase (LEUTA), EC 2.6.1.67
   2-Oxoglutarate + L-Leucine <=> 4-Methyl-2-oxopentanoate + L-Glutamate  (cytosol)
   Genes: WP_029436360.1

12. Leucine transaminase (irreversible) (LEUTAi), EC 2.6.1.67
   4-Methyl-2-oxopentanoate + L-Glutamate => 2-Oxoglutarate + L-Leucine  (cytosol)
   Genes: WP_029435926.1

13. 3-isopropylmalate dehydrogenase (IPMD), EC 1.1.1.85
   3-Carboxy-2-hydroxy-4-methylpentanoate + NAD+ => 3-Carboxy-4-methyl-2-oxopentanoate + H+ + NADH  (cytosol)
   Genes: WP_005024934.1

14. 2-Oxo-4-methyl-3-carboxypentanoate decarboxylation (OMCDC), EC 1.1.1.85
   3-Carboxy-4-methyl-2-oxopentanoate + H+ => 4-Methyl-2-oxopentanoate + CO2  (cytosol)
   Genes: WP_005024934.1 (can also be spontaneous)

15. 3-isopropylmalate dehydratase (IPPMIa), EC 4.2.1.33
   3-Carboxy-2-hydroxy-4-methylpentanoate <=> 2-Isopropylmaleate + H2O  (cytosol)
   Genes: (WCP94_RS06155 [WP_005028034_1] and WP_005028035.1) or (WCP94_RS06155 [WP_005028034_1] and WP_029436393.1) or (WCP94_RS06155 [WP_005028034_1] and WP_029436394.1) or (WP_005028035.1 and WP_029436393.1)

16. L-threonine deaminase (THRD_L), EC 4.3.1.19
   L-Threonine => 2-Oxobutanoate + Ammonium  (cytosol)
   Genes: WP_029436945.1

17. 2-aceto-2-hydroxybutanoate synthase (ACHBS), EC 2.2.1.6
   2-Oxobutanoate + H+ + Pyruvate => (S)-2-Aceto-2-hydroxybutanoate + CO2  (cytosol)
   Genes: (WCP94_RS13185 [WP_005026692_1] and ilvB [WP_005026704_1]) or (ilvB [WP_005026704_1] and ilvN [WP_005026706_1])

18. Ketol-acid reductoisomerase (2-Acetolactate) (KARA2), EC 1.1.1.86
   (S)-2-Aceto-2-hydroxybutanoate + H+ + NADPH <=> (R)-2,3-Dihydroxy-3-methylpentanoate + NADP+  (cytosol)
   Genes: ilvC [WP_005026709_1]

19. Dihydroxy-acid dehydratase (2,3-dihydroxy-3-methylpentanoate) (DHAD2), EC 4.2.1.9
   (R)-2,3-Dihydroxy-3-methylpentanoate => (S)-3-Methyl-2-oxopentanoate + H2O  (cytosol)
   Genes: WP_005026116.1

Genes: WCP94_RS13185, ilvB, ilvN, WP_029434515.1, WP_005026116.1, WP_029434540.1, WP_029435926.1, WP_029436360.1, WP_005024934.1, WCP94_RS06155, WP_005028035.1, WP_029436393.1, WP_029436394.1, WP_005028036.1, ilvC, WP_029436945.1